Novobiocin biosynthesis in Leuconostoc gasicomitatum (strain DSM 15947 / CECT 5767 / JCM 12535 / LMG 18811 / TB1-10)
Subsystem of Path2Models BMID000000140265, a genome-scale metabolic model of Leuconostoc gasicomitatum (strain DSM 15947 / CECT 5767 / JCM 12535 / LMG 18811 / TB1-10). It holds 2 reactions and 4 genes.
The model assigns no subsystems; reactions are grouped by the KEGG pathway of their KEGG reaction, so a group may be only a fragment of its pathway. Arrows are two-way because the pipeline did not curate directions.

- 2-oxoglutarate + L-tyrosine zwitterion ⇌ 3-(4-hydroxyphenyl)pyruvate + L-glutamate in the intracellular. L-tyrosine:2-oxoglutarate aminotransferase (EC 2.6.1.1, 2.6.1.5, 2.6.1.57, 2.6.1.9), encoded by hisC or MetaCyc_GHH1_107_MONOMER. KEGG R00734.
- prephenate + NAD(+) ⇌ NADH(2-) + CO(2) + 3-(4-hydroxyphenyl)pyruvate in the intracellular. Prephenate:NAD+ oxidoreductase(decarboxylating) (EC 1.3.1.12, 1.3.1.43, 1.3.1.52), encoded by LEGAS_RS05500 or MetaCyc_GHH1_1079_MONOMER. KEGG R01728.

Genes: hisC, MetaCyc_GHH1_107_MONOMER, LEGAS_RS05500, MetaCyc_GHH1_1079_MONOMER